One subsystem of SRR9275069.asm1 (Gibbons-Lab/2021_microbiome_course_data), a genome-scale metabolic model of an organism or community that the file does not name: 94 reactions and 9 genes.
The model file names no subsystems; reactions are grouped by the subsystem or pathway that their identifiers have in BiGG, VMH, KEGG or MetaCyc, so a group may be only a fragment of its pathway.

- 2-Acyl-sn-glycero-3-phosphoethanolamine (n-C14:0) + ATP + Tetradecanoate (n-C14:0) → AMP + Phosphatidylethanolamine (ditetradecanoyl, n-C14:0) + Diphosphate in the cytosol. 2-acyl-glycerophospho-ethanolamine acyltransferase (n-C14:0), encoded by k141_21_18.
- 2-Acyl-sn-glycero-3-phosphoethanolamine (n-C16:0) + ATP + Hexadecanoate (n-C16:0) → AMP + Phosphatidylethanolamine (dihexadecanoyl, n-C16:0) + Diphosphate in the cytosol. 2-acyl-glycerophospho-ethanolamine acyltransferase (n-C16:0) (EC 2.3.1.40), encoded by k141_21_18.
- 2-Acyl-sn-glycero-3-phosphoethanolamine (n-C18:0) + ATP + Octadecanoate (n-C18:0) → AMP + Phosphatidylethanolamine (dioctadecanoyl, n-C18:0) + Diphosphate in the cytosol. 2-acyl-glycerophospho-ethanolamine acyltransferase (n-C18:0) (EC 2.3.1.40), encoded by k141_21_18.
- 2-Acyl-sn-glycero-3-phosphoethanolamine (n-C18:1) + ATP + Octadecenoate (n-C18:1) → AMP + Phosphatidylethanolamine (dioctadec-11-enoyl, n-C18:1) + Diphosphate in the cytosol. 2-acyl-glycerophospho-ethanolamine acyltransferase (n-C18:1), encoded by k141_21_18.
- 2-Acyl-sn-glycero-3-phosphoglycerol (n-C14:0) + ATP + Tetradecanoate (n-C14:0) → AMP + Phosphatidylglycerol (ditetradecanoyl, n-C14:0) + Diphosphate in the cytosol. 2-acyl-glycerophospho-glycerol acyltransferase (n-C14:0), encoded by k141_21_18.
- 2-Acyl-sn-glycero-3-phosphoglycerol (n-C16:0) + ATP + Hexadecanoate (n-C16:0) → AMP + Phosphatidylglycerol (dihexadecanoyl, n-C16:0) + Diphosphate in the cytosol. 2-acyl-glycerophospho-glycerol acyltransferase (n-C16:0), encoded by k141_21_18.
- 2 Phosphatidylglycerol (dihexadecanoyl, n-C16:0) ⇌ Cardiolipin (tetrahexadecanoyl, n-C16:0) + Glycerol in the cytosol. Cardiolipin synthase (n-C16:0), no gene assigned.
- CDP-1,2-dihexadecanoylglycerol + Phosphatidylglycerol (dihexadecanoyl, n-C16:0) ⇌ Cardiolipin (tetrahexadecanoyl, n-C16:0) + CMP + H+ in the cytosol. CLS, no gene assigned.
- 2-Acyl-sn-glycero-3-phosphoglycerol (n-C18:0) + ATP + Octadecanoate (n-C18:0) → AMP + Phosphatidylglycerol (dioctadecanoyl, n-C18:0) + Diphosphate in the cytosol. 2-acyl-glycerophospho-glycerol acyltransferase (n-C18:0), encoded by k141_21_18.
- 2-Acyl-sn-glycero-3-phosphoglycerol (n-C18:1) + ATP + Octadecenoate (n-C18:1) → AMP + Phosphatidylglycerol (dioctadec-11-enoyl, n-C18:1) + Diphosphate in the cytosol. 2-acyl-glycerophospho-glycerol acyltransferase (n-C18:1), encoded by k141_21_18.
- Dodecanoyl-ACP (n-C12:0ACP) + H+ + Phosphate → Acyl carrier protein + Dodecanoly-phosphate (n-C12:0) in the cytosol. Acyl-(acyl carrier protein):phosphate acyltransferase (C12:0), no gene assigned.
- Dodecanoly-phosphate (n-C12:0) + H2O → Dodecanoate (n-C12:0) + 2 H+ + Phosphate in the cytosol. Acylphosphatase (C12:0), encoded by k141_52_150.
- 2-Acyl-sn-glycero-3-phosphoethanolamine (n-C12:0) + ATP + Dodecanoate (n-C12:0) → AMP + Phosphatidylethanolamine (didodecanoyl, n-C12:0) + Diphosphate in the cytosol. 2-acyl-glycerophospho-ethanolamine acyltransferase (n-C12:0), encoded by k141_21_18.
- 2-Acyl-sn-glycero-3-phosphoglycerol (n-C12:0) + ATP + Dodecanoate (n-C12:0) → AMP + Phosphatidylglycerol (didodecanoyl, n-C12:0) + Diphosphate in the cytosol. 2-acyl-glycerophospho-glycerol acyltransferase (n-C12:0), encoded by k141_21_18.
- H+ + Phosphate + Cis-tetradec-7-enoyl-[acyl-carrier protein] (n-C14:1) → Acyl carrier protein + Tetradecanoyl-phosphate (n-C14:1) in the cytosol. Acyl-(acyl carrier protein):phosphate acyltransferase (C14:1), no gene assigned.
- H2O + Tetradecanoyl-phosphate (n-C14:1) → 2 H+ + Phosphate + Tetradecenoate (n-C14:1) in the cytosol. Acylphosphatase (C14:1), encoded by k141_52_150.
- 2-Acyl-sn-glycero-3-phosphoethanolamine (n-C14:1) + ATP + Tetradecenoate (n-C14:1) → AMP + Phosphatidylethanolamine (ditetradec-7-enoyl, n-C14:1) + Diphosphate in the cytosol. 2-acyl-glycerophospho-ethanolamine acyltransferase (n-C14:1), encoded by k141_21_18.
- 2-Acyl-sn-glycero-3-phosphoglycerol (n-C14:1) + ATP + Tetradecenoate (n-C14:1) → AMP + Phosphatidylglycerol (ditetradec-7-enoyl, n-C14:1) + Diphosphate in the cytosol. 2-acyl-glycerophospho-glycerol acyltransferase (n-C14:1), encoded by k141_21_18.
- H+ + Cis-hexadec-9-enoyl-[acyl-carrier protein] (n-C16:1) + Phosphate → Acyl carrier protein + Hexadecanoyl-phosphate (n-C16:1) in the cytosol. Acyl-(acyl carrier protein):phosphate acyltransferase (C16:1), no gene assigned.
- H2O + Hexadecanoyl-phosphate (n-C16:1) → 2 H+ + Hexadecenoate (n-C16:1) + Phosphate in the cytosol. Acylphosphatase (C16:1), encoded by k141_52_150.
- 2-Acyl-sn-glycero-3-phosphoethanolamine (n-C16:1) + ATP + Hexadecenoate (n-C16:1) → AMP + Phosphatidylethanolamine (dihexadec-9enoyl, n-C16:1) + Diphosphate in the cytosol. 2-acyl-glycerophospho-ethanolamine acyltransferase (n-C16:1), encoded by k141_21_18.
- 2-Acyl-sn-glycero-3-phosphoglycerol (n-C16:1) + ATP + Hexadecenoate (n-C16:1) → AMP + Phosphatidylglycerol (dihexadec-9-enoyl, n-C16:1) + Diphosphate in the cytosol. 2-acyl-glycerophospho-glycerol acyltransferase (n-C16:1), encoded by k141_21_18.
- 1,2-Diacyl-sn-glycerol (ditetradecanoyl, n-C14:0) + ATP → ADP + H+ + 1,2-ditetradecanoyl-sn-glycerol 3-phosphate in the cytosol. Diacylglycerol kinase (n-C14:0), no gene assigned.
- CTP + H+ + 1,2-ditetradecanoyl-sn-glycerol 3-phosphate → CDP-1,2-ditetradecanoylglycerol + Diphosphate in the cytosol. CDP-diacylglycerol synthetase (n-C14:0) (EC 2.7.7.41), encoded by k141_25_107.
- CDP-1,2-ditetradecanoylglycerol + Glycerol 3-phosphate → CMP + H+ + Phosphatidylglycerophosphate (ditetradecanoyl, n-C14:0) in the cytosol. Phosphatidylglycerol synthase (n-C14:0), encoded by k141_25_39 or k141_52_31.
- 1,2-Diacyl-sn-glycerol (ditetradec-7-enoyl, n-C14:1) + ATP → ADP + H+ + 1,2-ditetradec-7-enoyl-sn-glycerol 3-phosphate in the cytosol. Diacylglycerol kinase (n-C14:1), no gene assigned.
- CTP + H+ + 1,2-ditetradec-7-enoyl-sn-glycerol 3-phosphate → CDP-1,2-ditetradec-7-enoylglycerol + Diphosphate in the cytosol. CDP-diacylglycerol synthetase (n-C14:1) (EC 2.7.7.41), encoded by k141_25_107.
- CDP-1,2-ditetradec-7-enoylglycerol + Glycerol 3-phosphate → CMP + H+ + Phosphatidylglycerophosphate (ditetradec-7-enoyl, n-C14:1) in the cytosol. Phosphatidylglycerol synthase (n-C14:1), encoded by k141_25_39 or k141_52_31.
- 1,2-Diacyl-sn-glycerol (dihexadecanoyl, n-C16:0) + ATP → ADP + H+ + 1,2-dihexadecanoyl-sn-glycerol 3-phosphate in the cytosol. Diacylglycerol kinase (n-C16:0) (EC 2.7.1.107), encoded by k141_48_185.
- CTP + H+ + 1,2-dihexadecanoyl-sn-glycerol 3-phosphate → CDP-1,2-dihexadecanoylglycerol + Diphosphate in the cytosol. CDP-diacylglycerol synthetase (n-C16:0) (EC 2.7.7.41), encoded by k141_25_107.
- CDP-1,2-dihexadecanoylglycerol + Myo-Inositol → CMP + H+ + Phosphatidyl 1D myo inositol in the cytosol. CDPPT160, no gene assigned.
- CDP-1,2-dihexadecanoylglycerol + Glycerol 3-phosphate → CMP + H+ + Phosphatidylglycerophosphate (dihexadecanoyl, n-C16:0) in the cytosol. Phosphatidylglycerol synthase (n-C16:0) (EC 2.7.8.5), encoded by k141_25_39 or k141_52_31.
- 1,2-Diacyl-sn-glycerol (dihexadec-9-enoyl, n-C16:1) + ATP → ADP + H+ + 1,2-dihexadec-9-enoyl-sn-glycerol 3-phosphate in the cytosol. Diacylglycerol kinase (n-C16:1), no gene assigned.
- CTP + H+ + 1,2-dihexadec-9-enoyl-sn-glycerol 3-phosphate → CDP-1,2-dihexadec-9-enoylglycerol + Diphosphate in the cytosol. CDP-diacylglycerol synthetase (n-C16:1) (EC 2.7.7.41), encoded by k141_25_107.
- CDP-1,2-dihexadec-9-enoylglycerol + Glycerol 3-phosphate → CMP + H+ + Phosphatidylglycerophosphate (dihexadec-9-enoyl, n-C16:1) in the cytosol. Phosphatidylglycerol synthase (n-C16:1) (EC 2.7.8.5), encoded by k141_25_39 or k141_52_31.
- 1,2-Diacyl-sn-glycerol (dioctadecanoyl, n-C18:0) + ATP → ADP + H+ + 1,2-dioctadecanoyl-sn-glycerol 3-phosphate in the cytosol. Diacylglycerol kinase (n-C18:0), no gene assigned.
- CTP + H+ + 1,2-dioctadecanoyl-sn-glycerol 3-phosphate → CDP-1,2-dioctadecanoylglycerol + Diphosphate in the cytosol. CDP-diacylglycerol synthetase (n-C18:0) (EC 2.7.7.41), encoded by k141_25_107.
- CDP-1,2-dioctadecanoylglycerol + Glycerol 3-phosphate → CMP + H+ + Phosphatidylglycerophosphate (dioctadecanoyl, n-C18:0) in the cytosol. Phosphatidylglycerol synthase (n-C18:0) (EC 2.7.8.5), encoded by k141_25_39 or k141_52_31.
- 1,2-Diacyl-sn-glycerol (dioctadec-11-enoyl, n-C18:1) + ATP → ADP + H+ + 1,2-dioctadec-11-enoyl-sn-glycerol 3-phosphate in the cytosol. Diacylglycerol kinase (n-C18:1), no gene assigned.
- CTP + H+ + 1,2-dioctadec-11-enoyl-sn-glycerol 3-phosphate → CDP-1,2-dioctadec-11-enoylglycerol + Diphosphate in the cytosol. CDP-diacylglycerol synthetase (n-C18:1) (EC 2.7.7.41), encoded by k141_25_107.
- CDP-1,2-dioctadec-11-enoylglycerol + Glycerol 3-phosphate → CMP + H+ + Phosphatidylglycerophosphate (dioctadec-11-enoyl, n-C18:1) in the cytosol. Phosphatidylglycerol synthase (n-C18:1) (EC 2.7.8.5), encoded by k141_25_39 or k141_52_31.
- Dihydroxyacetone phosphate + H+ + NADH ⇌ Glycerol 3-phosphate + NAD+ in the cytosol. Glycerol 3 phosphate dehydrogenase  NAD (EC 1.1.1.8, 1.1.1.94), encoded by k141_43_39.
- Dodecanoyl-ACP (n-C12:0ACP) + Glycerol 3-phosphate → 1-dodecanoyl-sn-glycerol 3-phosphate + Acyl carrier protein in the cytosol. Glycerol-3-phosphate acyltransferase (C12:0) (EC 2.3.1.15), no gene assigned.
- 1-dodecanoyl-sn-glycerol 3-phosphate + Dodecanoyl-ACP (n-C12:0ACP) → Acyl carrier protein + 1,2-didodecanoyl-sn-glycerol 3-phosphate in the cytosol. 1-tetradecanoyl-sn-glycerol 3-phosphate O-acyltransferase (n-C12:0) (EC 2.3.1.51), encoded by k141_52_17.
- CTP + H+ + 1,2-didodecanoyl-sn-glycerol 3-phosphate → CDP-1,2-didodecanoylglycerol + Diphosphate in the cytosol. CDP-diacylglycerol synthetase (n-C12:0) (EC 2.7.7.41), encoded by k141_25_107.
- CDP-1,2-didodecanoylglycerol + Glycerol 3-phosphate → CMP + H+ + Phosphatidylglycerophosphate (didodecanoyl, n-C12:0) in the cytosol. Phosphatidylglycerol synthase (n-C12:0) (EC 2.7.8.5), encoded by k141_25_39 or k141_52_31.
- Glycerol 3-phosphate + Cis-tetradec-7-enoyl-[acyl-carrier protein] (n-C14:1) → 1-tetradec-7-enoyl-sn-glycerol 3-phosphate + Acyl carrier protein in the cytosol. Glycerol-3-phosphate acyltransferase (C14:1) (EC 2.3.1.15), no gene assigned.
- 1-tetradec-7-enoyl-sn-glycerol 3-phosphate + Cis-tetradec-7-enoyl-[acyl-carrier protein] (n-C14:1) → Acyl carrier protein + 1,2-ditetradec-7-enoyl-sn-glycerol 3-phosphate in the cytosol. 1-tetradec-7-enoyl-sn-glycerol 3-phosphate O-acyltransferase (n-C14:1) (EC 2.3.1.51), encoded by k141_52_17.
- Glycerol 3-phosphate + Cis-hexadec-9-enoyl-[acyl-carrier protein] (n-C16:1) → 1-hexadec-9-enoyl-sn-glycerol 3-phosphate + Acyl carrier protein in the cytosol. Glycerol-3-phosphate acyltransferase (C16:1) (EC 2.3.1.15), no gene assigned.
- 1-hexadec-9-enoyl-sn-glycerol 3-phosphate + Cis-hexadec-9-enoyl-[acyl-carrier protein] (n-C16:1) → Acyl carrier protein + 1,2-dihexadec-9-enoyl-sn-glycerol 3-phosphate in the cytosol. 1-hexadec-7-enoyl-sn-glycerol 3-phosphate O-acyltransferase (n-C16:1) (EC 2.3.1.51), encoded by k141_52_17.
- Sn-Glycero-3-phosphocholine + H2O → Choline + Glycerol 3-phosphate + H+ in the cytosol. Glycerophosphodiester phosphodiesterase (Glycerophosphocholine) (EC 3.1.4.2, 3.1.4.46), encoded by k141_41_37.
- Sn-Glycero-3-phosphoethanolamine + H2O → Ethanolamine + Glycerol 3-phosphate + H+ in the cytosol. Glycerophosphodiester phosphodiesterase (Glycerophosphoethanolamine) (EC 3.1.4.2, 3.1.4.46), encoded by k141_41_37.
- Glycerophosphoserine + H2O → Glycerol 3-phosphate + H+ + L-Serine in the cytosol. Glycerophosphodiester phosphodiesterase (Glycerophosphoserine) (EC 3.1.4.46), encoded by k141_41_37.
- Sn-Glycero-3-phospho-1-inositol + H2O → Glycerol 3-phosphate + H+ + Myo-Inositol in the cytosol. Glycerophosphodiester phosphodiesterase (Glycerophosphoinositol) (EC 3.1.4.44), encoded by k141_41_37.
- 2-Acyl-sn-glycero-3-phosphoglycerol (n-C14:1) + H2O → Glycerophosphoglycerol + H+ + Tetradecenoate (n-C14:1) in the cytosol. Lysophospholipase L2 (2-acylglycerophosphoglycerol, n-C14:1), no gene assigned.
- Glycerophosphoglycerol + H2O → Glycerol 3-phosphate + Glycerol + H+ in the cytosol. Glycerophosphodiester phosphodiesterase (Glycerophosphoglycerol) (EC 3.1.4.46), encoded by k141_41_37.
- 2-Acyl-sn-glycero-3-phosphoglycerol (n-C16:1) + H2O → Glycerophosphoglycerol + H+ + Hexadecenoate (n-C16:1) in the cytosol. Lysophospholipase L2 (2-acylglycerophosphoglycerol, n-C16:1), no gene assigned.
- H2O + 1,2-ditetradec-7-enoyl-sn-glycerol 3-phosphate → 1,2-Diacyl-sn-glycerol (ditetradec-7-enoyl, n-C14:1) + Phosphate in the periplasm. Phosphatidate phosphatase (periplasmic, n-C14:1), no gene assigned.
- H2O + 1,2-dihexadecanoyl-sn-glycerol 3-phosphate → 1,2-Diacyl-sn-glycerol (dihexadecanoyl, n-C16:0) + Phosphate in the periplasm. Phosphatidate phosphatase (periplasmic, n-C16:0) (EC 3.1.3.4), no gene assigned.
- H2O + 1,2-dihexadec-9-enoyl-sn-glycerol 3-phosphate → 1,2-Diacyl-sn-glycerol (dihexadec-9-enoyl, n-C16:1) + Phosphate in the periplasm. Phosphatidate phosphatase (periplasmic, n-C16:1), no gene assigned.
- H2O + Phosphatidylglycerophosphate (didodecanoyl, n-C12:0) → Phosphatidylglycerol (didodecanoyl, n-C12:0) + Phosphate in the periplasm. Phosphatidylglycerol phosphate phosphatase (periplasm, n-C14:0) (EC 3.1.3.27), no gene assigned.
- H2O + Phosphatidylglycerol (didodecanoyl, n-C12:0) → 2-Acyl-sn-glycero-3-phosphoglycerol (n-C12:0) + Dodecanoate (n-C12:0) + H+ in the periplasm. Phospholipase A1 (phosphatidylglycerol, n-C12:0) (periplasm), no gene assigned.
- H2O + Phosphatidylglycerol (didodecanoyl, n-C12:0) → 1-Acyl-sn-glycero-3-phosphoglycerol (n-C12:0) + Dodecanoate (n-C12:0) + H+ in the periplasm. Phospholipase A2 (phosphatidylglycerol, n-C12:0) (periplasm), no gene assigned.
- 1-Acyl-sn-glycero-3-phosphoglycerol (n-C12:0) + H2O → Dodecanoate (n-C12:0) + Glycerophosphoglycerol + H+ in the periplasm. Lysophospholipase L1 (2-acylglycerophosphoglycerol, n-C12:0) (periplasm), no gene assigned.
- H2O + Phosphatidylglycerophosphate (ditetradecanoyl, n-C14:0) → Phosphatidylglycerol (ditetradecanoyl, n-C14:0) + Phosphate in the periplasm. Phosphatidylglycerol phosphate phosphatase (periplasm, n-C14:0), no gene assigned.
- 2 Phosphatidylglycerol (ditetradecanoyl, n-C14:0) ⇌ Cardiolipin (tetratetradecanoyl, n-C14:0) + Glycerol in the periplasm. Cardiolipin synthase (periplasmic, n-C14:0), no gene assigned.
- Cardiolipin (tetratetradecanoyl, n-C14:0) + H2O → H+ + 1,2-ditetradecanoyl-sn-glycerol 3-phosphate + Phosphatidylglycerol (ditetradecanoyl, n-C14:0) in the periplasm. Cardiolipin hydrolase (periplasm, n-C14:0), no gene assigned.
- H2O + 1,2-ditetradecanoyl-sn-glycerol 3-phosphate → 1,2-Diacyl-sn-glycerol (ditetradecanoyl, n-C14:0) + Phosphate in the periplasm. Phosphatidate phosphatase (periplasmic, n-C14:0), no gene assigned.
- H2O + Phosphatidylglycerol (ditetradecanoyl, n-C14:0) → 2-Acyl-sn-glycero-3-phosphoglycerol (n-C14:0) + H+ + Tetradecanoate (n-C14:0) in the periplasm. Phospholipase A1 (phosphatidylglycerol, n-C14:0) (periplasm), no gene assigned.
- 2 Phosphatidylglycerol (dioctadecanoyl, n-C18:0) ⇌ Cardiolipin (tetraoctadecanoyl, n-C18:0) + Glycerol in the periplasm. Cardiolipin synthase (periplasmic, n-C18:0), no gene assigned.
- Cardiolipin (tetraoctadecanoyl, n-C18:0) + H2O → H+ + 1,2-dioctadecanoyl-sn-glycerol 3-phosphate + Phosphatidylglycerol (dioctadecanoyl, n-C18:0) in the periplasm. Cardiolipin hydrolase (periplasm, n-C18:0), no gene assigned.
- H2O + 1,2-dioctadecanoyl-sn-glycerol 3-phosphate → 1,2-Diacyl-sn-glycerol (dioctadecanoyl, n-C18:0) + Phosphate in the periplasm. Phosphatidate phosphatase (periplasmic, n-C18:0), no gene assigned.
- H2O + Phosphatidylglycerol (dioctadecanoyl, n-C18:0) → 2-Acyl-sn-glycero-3-phosphoglycerol (n-C18:0) + H+ + Octadecanoate (n-C18:0) in the periplasm. Phospholipase A1 (phosphatidylglycerol, n-C18:0) (periplasm), no gene assigned.
- 2 Phosphatidylglycerol (dioctadec-11-enoyl, n-C18:1) ⇌ Cardiolipin (tetraoctadec-11-enoyl, n-C18:1) + Glycerol in the periplasm. Cardiolipin synthase (periplasmic, n-C18:1), no gene assigned.
- Cardiolipin (tetraoctadec-11-enoyl, n-C18:1) + H2O → H+ + 1,2-dioctadec-11-enoyl-sn-glycerol 3-phosphate + Phosphatidylglycerol (dioctadec-11-enoyl, n-C18:1) in the periplasm. Cardiolipin hydrolase (periplasm, n-C18:1), no gene assigned.
- H2O + 1,2-dioctadec-11-enoyl-sn-glycerol 3-phosphate → 1,2-Diacyl-sn-glycerol (dioctadec-11-enoyl, n-C18:1) + Phosphate in the periplasm. Phosphatidate phosphatase (periplasmic, n-C18:1), no gene assigned.
- H2O + Phosphatidylglycerol (dioctadec-11-enoyl, n-C18:1) → 2-Acyl-sn-glycero-3-phosphoglycerol (n-C18:1) + H+ + Octadecenoate (n-C18:1) in the periplasm. Phospholipase A1 (phosphatidylglycerol, n-C18:1) (periplasm), no gene assigned.
- H2O + Phosphatidylglycerophosphate (ditetradec-7-enoyl, n-C14:1) → Phosphatidylglycerol (ditetradec-7-enoyl, n-C14:1) + Phosphate in the periplasm. Phosphatidylglycerol phosphate phosphatase (periplasm, n-C14:1), no gene assigned.
- H2O + Phosphatidylglycerol (ditetradec-7-enoyl, n-C14:1) → 2-Acyl-sn-glycero-3-phosphoglycerol (n-C14:1) + H+ + Tetradecenoate (n-C14:1) in the periplasm. Phospholipase A1 (phosphatidylglycerol, n-C14:1) (periplasm), no gene assigned.
- H2O + Phosphatidylglycerophosphate (dihexadecanoyl, n-C16:0) → Phosphatidylglycerol (dihexadecanoyl, n-C16:0) + Phosphate in the periplasm. Phosphatidylglycerol phosphate phosphatase (periplasm, n-C16:0) (EC 3.1.3.27), no gene assigned.
- H2O + Phosphatidylglycerol (dihexadecanoyl, n-C16:0) → 2-Acyl-sn-glycero-3-phosphoglycerol (n-C16:0) + H+ + Hexadecanoate (n-C16:0) in the periplasm. Phospholipase A1 (phosphatidylglycerol, n-C16:0) (periplasm), no gene assigned.
- H2O + Phosphatidylglycerophosphate (dihexadec-9-enoyl, n-C16:1) → Phosphatidylglycerol (dihexadec-9-enoyl, n-C16:1) + Phosphate in the periplasm. Phosphatidylglycerol phosphate phosphatase (periplasm, n-C16:1) (EC 3.1.3.27), no gene assigned.
- H2O + Phosphatidylglycerol (dihexadec-9-enoyl, n-C16:1) → 2-Acyl-sn-glycero-3-phosphoglycerol (n-C16:1) + H+ + Hexadecenoate (n-C16:1) in the periplasm. Phospholipase A1 (phosphatidylglycerol, n-C16:1) (periplasm), no gene assigned.
- H2O + Phosphatidylglycerophosphate (dioctadecanoyl, n-C18:0) → Phosphatidylglycerol (dioctadecanoyl, n-C18:0) + Phosphate in the periplasm. Phosphatidylglycerol phosphate phosphatase (periplasm, n-C18:0) (EC 3.1.3.27), no gene assigned.
- H2O + Phosphatidylglycerophosphate (dioctadec-11-enoyl, n-C18:1) → Phosphatidylglycerol (dioctadec-11-enoyl, n-C18:1) + Phosphate in the periplasm. Phosphatidylglycerol phosphate phosphatase (periplasm, n-C18:1) (EC 3.1.3.27), no gene assigned.
- H2O + Phosphatidylethanolamine (didodecanoyl, n-C12:0) → 2-Acyl-sn-glycero-3-phosphoethanolamine (n-C12:0) + Dodecanoate (n-C12:0) + H+ in the periplasm. Phospholipase A1 (phosphatidylethanolamine, n-C12:0) (periplasm), no gene assigned.
- H2O + Phosphatidylethanolamine (ditetradecanoyl, n-C14:0) → 2-Acyl-sn-glycero-3-phosphoethanolamine (n-C14:0) + H+ + Tetradecanoate (n-C14:0) in the periplasm. Phospholipase A1 (phosphatidylethanolamine, n-C14:0) (periplasm), no gene assigned.
- H2O + Phosphatidylethanolamine (ditetradec-7-enoyl, n-C14:1) → 2-Acyl-sn-glycero-3-phosphoethanolamine (n-C14:1) + H+ + Tetradecenoate (n-C14:1) in the periplasm. Phospholipase A1 (phosphatidylethanolamine, n-C14:1) (periplasm), no gene assigned.
- H2O + Phosphatidylethanolamine (dihexadecanoyl, n-C16:0) → 2-Acyl-sn-glycero-3-phosphoethanolamine (n-C16:0) + H+ + Hexadecanoate (n-C16:0) in the periplasm. Phospholipase A1 (phosphatidylethanolamine, n-C16:0) (periplasm) (EC 3.1.1.32), no gene assigned.
- H2O + Phosphatidylethanolamine (dihexadec-9enoyl, n-C16:1) → 2-Acyl-sn-glycero-3-phosphoethanolamine (n-C16:1) + H+ + Hexadecenoate (n-C16:1) in the periplasm. Phospholipase A1 (phosphatidylethanolamine, n-C16:1) (periplasm), no gene assigned.
- H2O + Phosphatidylethanolamine (dioctadecanoyl, n-C18:0) → 2-Acyl-sn-glycero-3-phosphoethanolamine (n-C18:0) + H+ + Octadecanoate (n-C18:0) in the periplasm. Phospholipase A1 (phosphatidylethanolamine, n-C18:0) (periplasm) (EC 3.1.1.32), no gene assigned.
- H2O + Phosphatidylethanolamine (dioctadec-11-enoyl, n-C18:1) → 2-Acyl-sn-glycero-3-phosphoethanolamine (n-C18:1) + H+ + Octadecenoate (n-C18:1) in the periplasm. Phospholipase A1 (phosphatidylethanolamine, n-C18:1) (periplasm), no gene assigned.
- H2O + 1,2-didodecanoyl-sn-glycerol 3-phosphate → 1-dodecanoyl-sn-glycerol 3-phosphate + Dodecanoate (n-C12:0) + H+ in the periplasm. Phospholipase A2 (phosphatidate, n-C12:0) (periplasm) (EC 3.1.1.4), no gene assigned.
- 1-dodecanoyl-sn-glycerol 3-phosphate + H2O → Dodecanoate (n-C12:0) + Glycerol 3-phosphate + H+ in the periplasm. Lysophospholipase L1 (2-acylglycerophosphotidate, n-C12:0) (periplasm) (EC 3.1.1.5), no gene assigned.

Subsystem: Glycerophospholipid metabolism